Path2Models BMID000000142162: Lysine degradation
Organism: Natronomonas moolapensis (strain DSM 18674 / JCM 14361 / 8.8.11)
2 reactions and 4 genes.
The model assigns no subsystems; reactions are grouped by the KEGG pathway of their KEGG reaction, so a group may be only a fragment of its pathway. Arrows are two-way because the pipeline did not curate directions.

- CoA + acetoacetyl-CoA(4-) <=> 2 acetyl-CoA(4-) in the intracellular. Acetyl-CoA:acetyl-CoA C-acetyltransferase (EC 2.3.1.16, 2.3.1.9), encoded by NMLP_RS08135 [Nmlp_2716] or NMLP_RS10090 [Nmlp_3125] or NMLP_RS10980 [Nmlp_3314].
- H(+) + NADH(2-) + acetoacetyl-CoA(4-) <=> (S)-3-hydroxybutanoyl-CoA(4-) + NAD(+) in the intracellular. (S)-3-Hydroxybutanoyl-CoA:NAD+ oxidoreductase (EC 1.1.1.157, 1.1.1.211, 1.1.1.35), encoded by NMLP_RS10130 [Nmlp_3132].

Genes: NMLP_RS08135, NMLP_RS10090, NMLP_RS10980, NMLP_RS10130